Fructose and mannose metabolism in Clostridium ljungdahlii
Subsystem of Clostridium_39 (cgj-tang/MAMBO_MCMC_run), a genome-scale metabolic model of Clostridium ljungdahlii. It holds 9 reactions and 11 genes.
The model file names no subsystems; reactions are grouped by the subsystem or pathway that their identifiers have in BiGG, VMH, KEGG or MetaCyc, so a group may be only a fragment of its pathway.

reaction | equation | compartment | EC | gene rule | PMID
ATP:D-fructose-1-phosphate 6-phosphotransferase | ATP + D-fructose-1-phosphate ⇌ ADP + H+ + D-fructose-1,6-bisphosphate | cytosol_0 | 2.7.1.56 | unknown gene and (fig|1538.8.peg.2050) | -
ATP:6-deoxy-L-galactose 1-phosphotransferase | ATP + L-Fucose ⇌ ADP + H+ + L-Fucose 1-phosphate | cytosol_0 | 2.7.1.52 | fig|1538.8.peg.2050 | -
D-Fructose 1-phosphate D-glyceraldehyde-3-phosphate-lyase | D-fructose-1-phosphate ⇌ Glycerone-phosphate + D-Glyceraldehyde | cytosol_0 | 4.1.2.13 | fig|1538.8.peg.258 | -
L-Rhamnulose-1-phosphate lactaldehyde-lyase | L-Rhamnulose 1-phosphate ⇌ Glycerone-phosphate + L-Lactaldehyde | cytosol_0 | 4.1.2.19 | fig|1538.8.peg.4305 | -
ATP:D-glyceraldehyde 3-phosphotransferase | ATP + D-Glyceraldehyde ⇌ ADP + H+ + Glyceraldehyde3-phosphate | cytosol_0 | 2.7.1.28 | (fig|1538.8.peg.2846) or (fig|1538.8.peg.3884) | -
L-Rhamnose ketol-isomerase | L-Rhamnose ⇌ L-Rhamnulose | cytosol_0 | 5.3.1.14 | (fig|1538.8.peg.4306) or (fig|1538.8.peg.4306) | -
ATP:L-rhamnulose 1-phosphotransferase | ATP + L-Rhamnulose ⇌ ADP + H+ + L-Rhamnulose 1-phosphate | cytosol_0 | 2.7.1.5 | fig|1538.8.peg.4307 | -
D-Mannose 6-phosphate 1,6-phosphomutase | D-mannose-6-phosphate ⇌ D-Mannose1-phosphate | cytosol_0 | 5.4.2.8 | fig|1538.8.peg.2940 | -
GTP:alpha-D-mannose-1-phosphate guanylyltransferase | GTP + D-Mannose1-phosphate ⇌ PPi + GDP-mannose | cytosol_0 | 2.7.7.13 | ((fig|1538.8.peg.532) or (fig|1538.8.peg.510) or (fig|1538.8.peg.176)) or ((fig|1538.8.peg.176) or (fig|1538.8.peg.510) or (fig|1538.8.peg.532)) | -

Genes: fig|1538.8.peg.532, fig|1538.8.peg.510, fig|1538.8.peg.176, fig|1538.8.peg.2846, fig|1538.8.peg.3884, fig|1538.8.peg.2050, fig|1538.8.peg.4307, fig|1538.8.peg.258, fig|1538.8.peg.4306, fig|1538.8.peg.4305, fig|1538.8.peg.2940